protocatechuate degradation I (meta-cleavage pathway) in Isoalcanivorax pacificus
Subsystem of Alcanivorax-pacificus (paromita98/RECONSTRUCTION-OF-GENOME-SCALE-METABOLIC-MODEL), a genome-scale metabolic model of Isoalcanivorax pacificus. It holds 4 reactions and 7 genes.

1. oxaloacetate carboxy-lyase (pyruvate-forming) (rxn00162_c0), EC 4.1.1.112, 4.1.1.3, 7.2.4.2
   H+ + Oxaloacetate → CO2 + Pyruvate  (cytosol)
   Genes: (NZ_CP004387_1_1573283_1575043 and NZ_CP004387_1_1575057_1576295) or NZ_CP004387_1_344414_345616
   KEGG R00217; MetaNetX MNXR102097

2. D-4-Hydroxy-2-oxoglutarate glyoxylate-lyase (rxn15044_c0), EC 4.1.1.112, 4.1.1.3, 7.2.4.2
   (2R)-2-hydroxy-4-oxopentanedioate ⇌ Pyruvate + Glyoxalate  (cytosol)
   Genes: NZ_CP004387_1_1573283_1575043 and NZ_CP004387_1_1575057_1576295

3. methyloxaloacetate carboxy-lyase (2-oxobutanoate-forming) (rxn00736_c0), EC 4.1.1.112, 4.1.1.3, 7.2.4.2
   H+ + Methyloxaloacetate → CO2 + 2-Oxobutyrate  (cytosol)
   Genes: NZ_CP004387_1_1573283_1575043 and NZ_CP004387_1_1575057_1576295
   KEGG R00995; MetaNetX MNXR106780

4. 5-carboxymethyl-2-hydroxymuconic-semialdehyde:NAD+ oxidoreductase (rxn03055_c0), EC 1.2.1.60
   H2O + NAD + 5-Carboxymethyl-2-hydroxymuconic semialdehyde ⇌ 2 H+ + NADH + 5-Carboxymethyl-2-hydroxymuconate  (cytosol)
   Genes: NZ_CP004387_1_1556280_1557737 or NZ_CP004387_1_1605592_1607118 or NZ_CP004387_1_2840648_2839215 or NZ_CP004387_1_773321_771885
   KEGG R04418; MetaNetX MNXR94997

Genes: NZ_CP004387_1_1573283_1575043, NZ_CP004387_1_1575057_1576295, NZ_CP004387_1_344414_345616, NZ_CP004387_1_1556280_1557737, NZ_CP004387_1_1605592_1607118, NZ_CP004387_1_2840648_2839215, NZ_CP004387_1_773321_771885